Pseudomonas_A_stutzeri_MAG_01_testmultiplegenomes (TheMEMOLab/SalmonMicrobialGenomeAtlas_SMGA): Urea cycle
Organism: an organism or community that the file does not name
7 reactions and 16 genes.

1. N-acetylglutamate synthase, EC 2.3.1.1
   Acetyl-CoA + L-glutamate => N-acetyl-L-glutamate(2-) + CoA + H+  (cytosol)
   Genes: (Pseudomonas_A_stutzeri_MAG_01__testmultiplegenomes.RAST.CDS.2887 or Pseudomonas_A_stutzeri_MAG_01__testmultiplegenomes.RAST.CDS.2696) or (Pseudomonas_A_stutzeri_MAG_01__testmultiplegenomes.RAST.CDS.1927 or Pseudomonas_A_stutzeri_MAG_01__testmultiplegenomes.RAST.CDS.2360 or Pseudomonas_A_stutzeri_MAG_01__testmultiplegenomes.RAST.CDS.3058 or Pseudomonas_A_stutzeri_MAG_01__testmultiplegenomes.RAST.CDS.1856 or Pseudomonas_A_stutzeri_MAG_01__testmultiplegenomes.RAST.CDS.3756 or Pseudomonas_A_stutzeri_MAG_01__testmultiplegenomes.RAST.CDS.1928) or Pseudomonas_A_stutzeri_MAG_01__testmultiplegenomes.RAST.CDS.1145

2. Acetylornithine deacetylase, reversible
   N(2)-acetyl-L-ornithine + H2O <=> Acetate + Ornithine  (cytosol)
   Genes: Pseudomonas_A_stutzeri_MAG_01__testmultiplegenomes.RAST.CDS.2886

3. ornithine carbamoyltransferase, EC 2.1.3.3
   Carbamoyl phosphate + Ornithine <=> L-citrulline + H+ + phosphate  (cytosol)
   Genes: Pseudomonas_A_stutzeri_MAG_01__testmultiplegenomes.RAST.CDS.1588 or Pseudomonas_A_stutzeri_MAG_01__testmultiplegenomes.RAST.CDS.1352

4. Ornithine Decarboxylase, EC 4.1.1.17
   H+ + Ornithine => CO2 + Putrescine  (cytosol)
   Genes: Pseudomonas_A_stutzeri_MAG_01__testmultiplegenomes.RAST.CDS.68

5. Spermidine Synthase, EC 2.5.1.16
   S-Adenosylmethioninamine + Putrescine => 5-Methylthioadenosine + H+ + Spermidine  (cytosol)
   Genes: Pseudomonas_A_stutzeri_MAG_01__testmultiplegenomes.RAST.CDS.3412 or Pseudomonas_A_stutzeri_MAG_01__testmultiplegenomes.RAST.CDS.918

6. N-acetyl-g-glutamyl-phosphate reductase, EC 1.2.1.38
   2-acetamido-5-oxopentanoate + NADP+ + phosphate <=> N-acetyl-L-gamma-glutamyl phosphate(3-) + H+ + NADPH  (cytosol)
   Genes: Pseudomonas_A_stutzeri_MAG_01__testmultiplegenomes.RAST.CDS.614

7. L-Glutamate 5-Semialdehyde Dehydratase (Spontaneous)
   L-Glutamate 5-semialdehyde => 1-Pyrroline-5-carboxylate + H2O + H+  (cytosol)

Genes: Pseudomonas_A_stutzeri_MAG_01__testmultiplegenomes.RAST.CDS.2887, Pseudomonas_A_stutzeri_MAG_01__testmultiplegenomes.RAST.CDS.2696, Pseudomonas_A_stutzeri_MAG_01__testmultiplegenomes.RAST.CDS.1927, Pseudomonas_A_stutzeri_MAG_01__testmultiplegenomes.RAST.CDS.2360, Pseudomonas_A_stutzeri_MAG_01__testmultiplegenomes.RAST.CDS.3058, Pseudomonas_A_stutzeri_MAG_01__testmultiplegenomes.RAST.CDS.1856, Pseudomonas_A_stutzeri_MAG_01__testmultiplegenomes.RAST.CDS.3756, Pseudomonas_A_stutzeri_MAG_01__testmultiplegenomes.RAST.CDS.1928, Pseudomonas_A_stutzeri_MAG_01__testmultiplegenomes.RAST.CDS.1145, Pseudomonas_A_stutzeri_MAG_01__testmultiplegenomes.RAST.CDS.2886, Pseudomonas_A_stutzeri_MAG_01__testmultiplegenomes.RAST.CDS.614, Pseudomonas_A_stutzeri_MAG_01__testmultiplegenomes.RAST.CDS.1588, Pseudomonas_A_stutzeri_MAG_01__testmultiplegenomes.RAST.CDS.1352, Pseudomonas_A_stutzeri_MAG_01__testmultiplegenomes.RAST.CDS.68, Pseudomonas_A_stutzeri_MAG_01__testmultiplegenomes.RAST.CDS.3412, Pseudomonas_A_stutzeri_MAG_01__testmultiplegenomes.RAST.CDS.918